Cardiolipin Biosynthesis CL(i-13:0/18:2(9Z,11Z)/i-22:0/a-25:0)[rac] (SMP0407705)

Organism: Mus musculus
Category: Metabolite Pathway / Metabolic

Summary
Cardiolipin (CL) is an important component of the inner mitochondrial membrane where it constitutes about 20% of the total lipid composition. It is essential for the optimal function of numerous enzymes that are involved in mitochondrial energy metabolism (Wikipedia). Cardiolipin biosynthesis occurs mainly in the mitochondria, but there also exists an alternative synthesis route for CDP-diacylglycerol that takes place in the endoplasmic reticulum. This second route may supplement this pathway. All membrane-localized enzymes are coloured dark green in the image. First, dihydroxyacetone phosphate (or glycerone phosphate) from glycolysis is used by the cytosolic enzyme glycerol-3-phosphate dehydrogenase [NAD(+)] to synthesize sn-glycerol 3-phosphate. Second, the mitochondrial outer membrane enzyme glycerol-3-phosphate acyltransferase esterifies an acyl-group to the sn-1 position of sn-glycerol 3-phosphate to form 1-acyl-sn-glycerol 3-phosphate (lysophosphatidic acid or LPA). Third, the enzyme 1-acyl-sn-glycerol-3-phosphate acyltransferase converts LPA into phosphatidic acid (PA or 1,2-diacyl-sn-glycerol 3-phosphate) by esterifying an acyl-group to the sn-2 position of the glycerol backbone. PA is then transferred to the inner mitochondrial membrane to continue cardiolipin synthesis. Fourth, magnesium-dependent phosphatidate cytidylyltransferase catalyzes the conversion of PA into CDP-diacylglycerol. Fifth, CDP-diacylglycerol--glycerol-3-phosphate 3-phosphatidyltransferase synthesizes phosphatidylglycerophosphate (PGP). Sixth, phosphatidylglycerophosphatase and protein-tyrosine phosphatase dephosphorylates PGP to form phosphatidylglycerol (PG). Last, cardiolipin synthase catalyzes the synthesis of cardiolipin by transferring a phosphatidyl group from a second CDP-diacylglycerol to PG. It requires a divalent metal cation cofactor.

Proteins
Glycerol-3-phosphate dehydrogenase [NAD(+)], cytoplasmic (Gpd1, P13707); Glycerol-3-phosphate dehydrogenase [NAD(+)], cytoplasmic (Gpd1, Q5DTS5); 1-Acyl-sn-glycerol-3-phosphate acyltransferase epsilon (Agpat5, Q9D1E8); 1-acyl-sn-glycerol-3-phosphate acyltransferase epsilon (Agpat5, Q8CGN6); Phosphatidate cytidylyltransferase 2 (Cds2, Q99L43); Phosphatidate cytidylyltransferase 2 (Cds2, Q6NSU1); CDP-diacylglycerol--glycerol-3-phosphate 3-phosphatidyltransferase, mitochondrial (Pgs1, Q8BHF7); CDP-diacylglycerol--glycerol-3-phosphate 3-phosphatidyltransferase, mitochondrial (Pgs1, Q8R4R7); Phosphatidylglycerophosphatase and protein-tyrosine phosphatase 1 (Ptpmt1, Q66GT5); Phosphatidylglycerophosphatase and protein-tyrosine phosphatase 1 (Ptpmt1, Q9D622); Glycerol-3-phosphate acyltransferase; Cardiolipin synthase

Genes in the diagram
Gpam, Crls1

Metabolites
(9Z,11Z)-Octadecadienoyl-CoA; CDP-DG(i-13:0/18:2(9Z,11Z)); CDP-DG(i-22:0/a-25:0); Coenzyme A; Cytidine monophosphate; Cytidine triphosphate; Dihydroxyacetone phosphate; Glycerol 3-phosphate; Hydrogen Ion; Isotridecanoyl-CoA; LysoPA(i-13:0/0:0); NAD; NADH; PA(i-13:0/18:2(9Z,11Z)); PG(16:0/16:0); PGP(i-13:0/18:2(9Z,11Z)); Phosphate; Pyrophosphate; Water

Reactions among these elements
1. Dihydroxyacetone phosphate + NADH => Glycerol 3-phosphate + NAD; enzyme: Glycerol-3-phosphate dehydrogenase [NAD(+)], cytoplasmic (Gpd1)
2. Isotridecanoyl-CoA + Glycerol 3-phosphate => Coenzyme A + LysoPA(i-13:0/0:0); enzyme: Glycerol-3-phosphate acyltransferase
3. LysoPA(i-13:0/0:0) + (9Z,11Z)-Octadecadienoyl-CoA => PA(i-13:0/18:2(9Z,11Z)) + Coenzyme A; enzyme: 1-Acyl-sn-glycerol-3-phosphate acyltransferase epsilon
4. Cytidine triphosphate + PA(i-13:0/18:2(9Z,11Z)) => Pyrophosphate + CDP-DG(i-13:0/18:2(9Z,11Z)); enzyme: Phosphatidate cytidylyltransferase 2
5. CDP-DG(i-13:0/18:2(9Z,11Z)) + Glycerol 3-phosphate => PGP(i-13:0/18:2(9Z,11Z)) + Cytidine monophosphate; enzyme: CDP-diacylglycerol--glycerol-3-phosphate 3-phosphatidyltransferase, mitochondrial

References
PMID 3027100, PMID 3755721, PMID 3015943, PMID 1721057, PMID 16682971, PMID 16141072